AGORA2 Klebsiella pneumoniae ATCC 25955: Squalene and cholesterol synthesis
Organism: Klebsiella pneumoniae ATCC 25955
4 reactions and 8 genes.
Reactions are grouped by the subsystem they have in other AGORA2 strains.

1. Diphosphomevalonate Decarboxylase, Cytosol (DPMVDc)
   (R)-5-Diphosphomevalonate + ATP -> ADP + CO2 + Isopentenyl diphosphate + phosphate  (cytoplasm)
   Genes: WP_004178235.1

2. Isopentenyl-Diphosphate D-Isomerase (IPDDI), EC 5.3.3.2
   Isopentenyl diphosphate <-> Dimethylallyl diphosphate  (cytoplasm)
   Genes: WP_002916298.1 or K685_RS0108650

3. (2E,6E)-farnesyl-diphosphate diphosphate-lyase(alpha-farnesene-forming) (FDPDPL)
   Farnesyl diphosphate <-> alpha-Farnesene + Diphosphate  (cytoplasm)
   Genes: WP_002913342.1 or K685_RS0115325

4. Mevalonate Kinase (ATP) Cytosol (MEVK1c)
   ATP + (R)-mevalonate -> (R)-5-phosphonatomevalonate(3-) + ADP + H+  (cytoplasm)
   Genes: WP_004151053.1 or K685_RS0115235 or WP_002890286.1

Genes: WP_004178235.1, WP_002913342.1, K685_RS0115325, WP_002916298.1, K685_RS0108650, WP_004151053.1, K685_RS0115235, WP_002890286.1